Glyoxylate and dicarboxylate metabolism in an organism or community that the file does not name
Subsystem of SRR9205688.asm1 (Gibbons-Lab/2021_microbiome_course_data), a genome-scale metabolic model of an organism or community that the file does not name. It holds 3 reactions and 4 genes.
The model file names no subsystems; reactions are grouped by the subsystem or pathway that their identifiers have in BiGG, VMH, KEGG or MetaCyc, so a group may be only a fragment of its pathway.

reaction | equation | compartment | EC | gene rule | PMID
DDPGA: 2-dehydro-3-deoxy-phosphogluconate aldolase | 4 Hydroxy 2 oxoglutarate ⇌ Glyoxylate + Pyruvate | cytosol | 4.1.3.16, 4.1.3.42 | k141_44_101 and k141_44_39 | -
GLXO1: Glyoxylate oxidase | Glyoxylate + H2O + NAD+ → 2 H+ + NADH + Oxalate | cytosol | - | k141_23_402 | -
HBCHLR: (3R)-3-Hydroxybutanoyl-CoA hydro-lyase | (R)-3-Hydroxybutyryl-CoA ⇌ Crotonoyl-CoA + H2O | cytosol | 4.2.1.55 | k141_60_30 | -

Genes: k141_44_101, k141_44_39, k141_23_402, k141_60_30